A KEGG organism pathway
Organism: Desulfosarcina alkanivorans (Prokaryotes > Bacteria > Thermodesulfobacteriota > Desulfosarcina)
The steps and any description are KEGG's general ones. This genome's genes are matched to them by orthology.
Only part of this genome's gene assignments is listed here. (part 7 of 8)

## Further reactions
- Dihydrofolate <=> Folate. Dihydrofolate + NAD+ <=> Folate + NADH + H+ (R02235, EC 1.5.1.3). Catalysed by dihydrofolate reductase: DSCA_08010.
- Folate <=> Tetrahydrofolate. Tetrahydrofolate + 2 NAD+ <=> Folate + 2 NADH + 2 H+ (R00937, EC 1.5.1.3). Catalysed by dihydrofolate reductase: DSCA_08010.
- Tetrahydrofolate <=> Folinic acid. Folinic acid + L-Glutamate <=> Tetrahydrofolate + N-Formyl-L-glutamate (R03189, EC 2.1.2.5). Catalysed by glutamate formiminotransferase / formiminotetrahydrofolate cyclodeaminase: DSCA_14380.
- Folinic acid <=> 5,10-Methenyltetrahydrofolate. ATP + Folinic acid + H+ <=> ADP + Orthophosphate + 5,10-Methenyltetrahydrofolate (R02301, EC 6.3.3.2). Catalysed by 5-formyltetrahydrofolate cyclo-ligase: DSCA_58400.
- 5,10-Methenyltetrahydrofolate <=> 5-Formiminotetrahydrofolate. 5-Formiminotetrahydrofolate + H+ <=> 5,10-Methenyltetrahydrofolate + Ammonia (R02302, EC 4.3.1.4). Catalysed by glutamate formiminotransferase / formiminotetrahydrofolate cyclodeaminase: DSCA_14380.
- Tetrahydrofolate <=> 10-Formyltetrahydrofolate. L-Methionyl-tRNA + 10-Formyltetrahydrofolate <=> Tetrahydrofolate + N-Formylmethionyl-tRNA (R03940, EC 2.1.2.9). Catalysed by methionyl-tRNA formyltransferase: fmt (DSCA_13680).
- Tetrahydrofolate <=> 5,10-Methenyltetrahydrofolate. 5'-Phosphoribosylglycinamide + 5,10-Methenyltetrahydrofolate + H2O <=> 5'-Phosphoribosyl-N-formylglycinamide + Tetrahydrofolate (R04326, EC 2.1.2.2). Catalysed by phosphoribosylglycinamide formyltransferase 1: purN.
- Folate <=> Tetrahydrofolate. Tetrahydrofolate + 2 NADP+ <=> Folate + 2 NADPH + 2 H+ (R00940, EC 1.5.1.3). Catalysed by dihydrofolate reductase: DSCA_08010.
- Dihydrofolate <=> Folate. Dihydrofolate + NADP+ <=> Folate + NADPH + H+ (R02236, EC 1.5.1.3). Catalysed by dihydrofolate reductase: DSCA_08010.
- L-Methionine <=> Methanethiol. O-Acetyl-L-homoserine + Methanethiol <=> L-Methionine + Acetate (R00651, EC 2.5.1.49). Catalysed by O-acetylhomoserine (thiol)-lyase: DSCA_42150.
- Hydrogen sulfide <=> Thiosulfate. Thiosulfate + Menaquinol <=> Sulfite + Hydrogen sulfide + Menaquinone (R10149, EC 1.8.5.5). Catalysed by thiosulfate reductase / polysulfide reductase chain A: DSCA_26800, DSCA_49610, DSCA_57040, DSCA_61680.
- Thiosulfate <=> Sulfite. Thiosulfate + Cyanide ion <=> Sulfite + Thiocyanate (R01931, EC 2.8.1.1). Catalysed by thiosulfate/3-mercaptopyruvate sulfurtransferase: DSCA_59960.
- AMP <=> Adenine. AMP + H2O <=> Adenine + D-Ribose 5-phosphate (R00182, EC 3.2.2.4). Catalysed by AMP nucleosidase: amn (DSCA_25990).
- Adenosine <=> Adenine. Adenosine + Orthophosphate <=> Adenine + alpha-D-Ribose 1-phosphate (R01561, EC 2.4.2.1). Catalysed by purine-nucleoside phosphorylase: punA; purine-nucleoside/S-methyl-5'-thioadenosine phosphorylase / adenosine deaminase: DSCA_65050.
- ATP <=> AMP. ATP + H2O <=> AMP + Diphosphate (R00087, EC 3.6.1.9). Catalysed by nucleoside triphosphate diphosphatase: DSCA_14840.
- ATP <=> 3',5'-Cyclic AMP. ATP <=> 3',5'-Cyclic AMP + Diphosphate (R00089, EC 4.6.1.1). Catalysed by adenylate cyclase: DSCA_04340, DSCA_09280, DSCA_17030, DSCA_25700, DSCA_25920, DSCA_34360, DSCA_38240, DSCA_41700, DSCA_47840, DSCA_48080, DSCA_52030, DSCA_59840; adenylate cyclase, class 2: DSCA_63670.
- dATP <=> dADP. dATP + Pyruvate <=> dADP + Phosphoenolpyruvate (R01138, EC 2.7.1.40). Catalysed by pyruvate kinase: pyk_1, pyk_2.
- dADP <=> dAMP. ATP + dAMP <=> ADP + dADP (R01547, EC 2.7.4.3). Catalysed by adenylate kinase: adk.
- dAMP <=> Deoxyadenosine. dAMP + H2O <=> Deoxyadenosine + Orthophosphate (R02088, EC 3.1.3.5). Catalysed by 5'/3'-nucleotidase: surE_1, surE_2; 5'-nucleotidase / UDP-sugar diphosphatase: DSCA_08890.
- Deoxyadenosine <=> Adenine. Deoxyadenosine + Orthophosphate <=> Adenine + 2-Deoxy-D-ribose 1-phosphate (R02557, EC 2.4.2.1). Catalysed by purine-nucleoside phosphorylase: punA.
- ATP <=> dATP. ATP + Formate <=> dATP + CO2 + H2O (R11634, EC 1.1.98.6). Catalysed by ribonucleoside-triphosphate reductase (formate): DSCA_56150.
- Hydrogen sulfide <=> Sulfur. Hydrogen sulfide + NAD+ <=> Sulfur + NADH + H+ (R10419, EC 1.8.1.18). Catalysed by CoA-dependent NAD(P)H sulfur oxidoreductase: DSCA_40950.
- Hydrogen sulfide <=> Sulfur. Hydrogen sulfide + NADP+ <=> Sulfur + NADPH + H+ (R10438, EC 1.8.1.18). Catalysed by CoA-dependent NAD(P)H sulfur oxidoreductase: DSCA_40950.
- Methanethiol <=> Dimethyl sulfide. S-Adenosyl-L-methionine + Methanethiol <=> S-Adenosyl-L-homocysteine + Dimethyl sulfide (R11546, EC 2.1.1.334). Catalysed by methanethiol S-methyltransferase: DSCA_45860.
- L-Methionine <=> Methanethiol. L-Methionine + H2O <=> Methanethiol + Ammonia + 2-Oxobutanoate (R00654, EC 4.4.1.11). Catalysed by methionine-gamma-lyase: DSCA_14200.
- Cob(I)yrinate a,c diamide <=> Adenosyl cobyrinate a,c diamide. Cob(I)yrinate a,c diamide + ATP <=> Adenosyl cobyrinate a,c diamide + Triphosphate (R05220, EC 2.5.1.17). Catalysed by cob(I)alamin adenosyltransferase: DSCA_26910; cob(I)alamin adenosyltransferase: cobO_1, cobO_2.
- Hypoxanthine <=> Adenine. Adenine + H2O <=> Hypoxanthine + Ammonia (R01244, EC 3.5.4.2). Catalysed by adenine deaminase: ade_1 (DSCA_01450), ade_2 (DSCA_31650).
- Hypoxanthine <=> Deoxyinosine. Deoxyinosine + Orthophosphate <=> Hypoxanthine + 2-Deoxy-D-ribose 1-phosphate (R02748, EC 2.4.2.1). Catalysed by purine-nucleoside phosphorylase: punA.
- IMP <=> Hypoxanthine. IMP + Diphosphate <=> Hypoxanthine + 5-Phospho-alpha-D-ribose 1-diphosphate (R01132, EC 2.4.2.8). Catalysed by hypoxanthine phosphoribosyltransferase: DSCA_60600.
- Dimethylallyl diphosphate <=> tRNA containing 6-isopentenyladenosine. Dimethylallyl diphosphate + tRNA adenine <=> Diphosphate + tRNA containing 6-isopentenyladenosine (R01122, EC 2.5.1.75). Catalysed by tRNA dimethylallyltransferase: miaA (DSCA_54620).
- 2-Oxobutanoate <=> Propanoyl-CoA. 2 Oxidized ferredoxin + 2-Oxobutanoate + CoA <=> 2 Reduced ferredoxin + Propanoyl-CoA + CO2 + 2 H+ (R01199, EC 1.2.7.1). Catalysed by pyruvate ferredoxin oxidoreductase alpha subunit: DSCA_29980; pyruvate ferredoxin oxidoreductase gamma subunit: DSCA_30000.
- (S)-3-Methyl-2-oxopentanoic acid <=> (S)-2-Methylbutanoyl-CoA. (S)-3-Methyl-2-oxopentanoic acid + CoA + 2 Oxidized ferredoxin <=> (S)-2-Methylbutanoyl-CoA + CO2 + 2 Reduced ferredoxin + H+ (R08567, EC 1.2.7.7). Catalysed by 2-oxoisovalerate ferredoxin oxidoreductase beta subunit: DSCA_29970.
- D-Fructose <=> D-Fructose 6-phosphate. ATP + D-Fructose <=> ADP + D-Fructose 6-phosphate (R00760, EC 2.7.1.4). Catalysed by fructokinase: DSCA_04250, DSCA_12950.
- D-Fructose 1-phosphate <=> Glycerone phosphate. D-Fructose 1-phosphate <=> Glycerone phosphate + D-Glyceraldehyde (R02568, EC 4.1.2.13). Catalysed by fructose-bisphosphate aldolase, class II: DSCA_14800.
- D-Mannose <=> D-Mannose 6-phosphate. Protein N(pi)-phospho-L-histidine + D-Mannose <=> Protein histidine + D-Mannose 6-phosphate (R02630, EC 2.7.1.191). Catalysed by mannose PTS system EIIA component: DSCA_04620.
- CTP <=> CMP. CTP + H2O <=> CMP + Diphosphate (R00515, EC 3.6.1.9, 3.6.1.-). Catalysed by nucleoside triphosphate diphosphatase: DSCA_14840; nucleoside triphosphate pyrophosphatase: DSCA_10810.
- CMP <=> Cytidine. CMP + H2O <=> Cytidine + Orthophosphate (R00511, EC 3.1.3.5). Catalysed by 5'/3'-nucleotidase: surE_1, surE_2; 5'-nucleotidase / UDP-sugar diphosphatase: DSCA_08890.
- Cytidine <=> Uridine. Cytidine + H2O <=> Uridine + Ammonia (R01878, EC 3.5.4.5). Catalysed by cytidine deaminase: DSCA_16470.
- Uracil <=> Cytosine. Cytosine + H2O <=> Uracil + Ammonia (R00974, EC 3.5.4.1). Catalysed by cytosine/creatinine deaminase: codA1 (DSCA_39720).
- CDP <=> CMP. ATP + CMP <=> ADP + CDP (R00512, EC 2.7.4.25). Catalysed by CMP/dCMP kinase: cmk (DSCA_04900).
- dUDP <=> dUMP. ATP + dUMP <=> ADP + dUDP (R02098, EC 2.7.4.9). Catalysed by dTMP kinase: tmk.
- dUMP <=> dCMP. dCMP + H2O <=> dUMP + Ammonia (R01663, EC 3.5.4.12). Catalysed by dCMP deaminase: DSCA_30440.
- dUTP <=> UTP. UTP + Formate <=> dUTP + CO2 + H2O (R11635, EC 1.1.98.6). Catalysed by ribonucleoside-triphosphate reductase (formate): DSCA_56150.
- CTP <=> dCTP. CTP + Formate <=> dCTP + CO2 + H2O (R11636, EC 1.1.98.6). Catalysed by ribonucleoside-triphosphate reductase (formate): DSCA_56150.
- L-Lysine <=> (3S)-3,6-Diaminohexanoate (R00461, EC 5.4.3.2). Catalysed by lysine 2,3-aminomutase: DSCA_17890, yjeK (DSCA_32500).
- Glutaryl-CoA <=> Glutaconyl-1-CoA. Glutaryl-CoA + Acceptor <=> Glutaconyl-1-CoA + Reduced acceptor (R05579, EC 1.3.99.32). Catalysed by glutaryl-CoA dehydrogenase (non-decarboxylating): acdB_1 (DSCA_21130), acdB_2 (DSCA_32440), DSCA_37830.
- Glutaconyl-1-CoA <=> Crotonoyl-CoA. Glutaconyl-1-CoA <=> Crotonoyl-CoA + CO2 (R03028, EC 7.2.4.5). Catalysed by glutaconyl-CoA decarboxylase subunit alpha: DSCA_21110, DSCA_57350; carboxybiotin decarboxylase: DSCA_41260.
- D-Lysine <=> 6-Amino-2-oxohexanoate. D-Lysine + 2-Oxo acid <=> 6-Amino-2-oxohexanoate + D-Amino acid (R02851, EC 2.6.1.21). Catalysed by D-alanine transaminase: DSCA_60430.
- L-Serine <=> 5,10-Methylenetetrahydromethanopterin. L-Serine + 5,6,7,8-Tetrahydromethanopterin <=> 5,10-Methylenetetrahydromethanopterin + Glycine + H2O (R09099, EC 2.1.2.1). Catalysed by glycine hydroxymethyltransferase: glyA.
- Chitobiose <=> N-Acetyl-D-glucosamine. Chitobiose + H2O <=> 2 N-Acetyl-D-glucosamine (R00022, EC 3.2.1.52). Catalysed by beta-N-acetylhexosaminidase: DSCA_61610.
- Hydroxyproline <=> L-1-Pyrroline-3-hydroxy-5-carboxylate. Hydroxyproline + NAD+ <=> L-1-Pyrroline-3-hydroxy-5-carboxylate + NADH + H+ (R03291, EC 1.5.1.2). Catalysed by pyrroline-5-carboxylate reductase: DSCA_56220.
- Hydroxyproline <=> L-1-Pyrroline-3-hydroxy-5-carboxylate. Hydroxyproline + NADP+ <=> L-1-Pyrroline-3-hydroxy-5-carboxylate + NADPH + H+ (R03293, EC 1.5.1.2). Catalysed by pyrroline-5-carboxylate reductase: DSCA_56220.
- Hydroxyproline <=> (S)-1-Pyrroline-5-carboxylate. Hydroxyproline <=> (S)-1-Pyrroline-5-carboxylate + H2O (R11819, EC 4.2.1.172). Catalysed by trans-4-hydroxy-L-proline dehydratase: DSCA_46900.
- L-Proline <=> D-Proline (R01255, EC 5.1.1.4). Catalysed by proline racemase: prdF (DSCA_17950), DSCA_46930, DSCA_61850.
- alpha-D-Ribose 1-phosphate <=> D-Ribose 5-phosphate (R01057, EC 5.4.2.2). Catalysed by phosphoglucomutase: pmm.
- UMP <=> UTP. UTP + H2O <=> UMP + Diphosphate (R00662, EC 3.6.1.9, 3.6.1.-). Catalysed by nucleoside triphosphate diphosphatase: DSCA_14840; nucleoside triphosphate pyrophosphatase: DSCA_10810.
- UMP <=> Uridine. UMP + H2O <=> Uridine + Orthophosphate (R00963, EC 3.1.3.5). Catalysed by 5'/3'-nucleotidase: surE_1, surE_2; 5'-nucleotidase / UDP-sugar diphosphatase: DSCA_08890.
- UMP <=> Uracil. UMP + Diphosphate <=> Uracil + 5-Phospho-alpha-D-ribose 1-diphosphate (R00966, EC 2.4.2.9). Catalysed by uracil phosphoribosyltransferase: upp (DSCA_26950).
- Thiamin diphosphate <=> Thiamin monophosphate. Thiamin diphosphate + H2O <=> Thiamin monophosphate + Orthophosphate (R00615, EC 3.6.1.15, 3.6.1.-). Catalysed by nucleoside-triphosphatase: DSCA_51000; ribosome biogenesis GTPase / thiamine phosphate phosphatase: rsgA.
- Thiamin diphosphate <=> Thiamin triphosphate. Thiamin diphosphate + ADP <=> Thiamin triphosphate + AMP (R11319, EC 2.7.4.3). Catalysed by adenylate kinase: adk.
- Inositol 1-phosphate <=> myo-Inositol. Inositol 1-phosphate + H2O <=> myo-Inositol + Orthophosphate (R01185, EC 3.1.3.25). Catalysed by myo-inositol-1(or 4)-monophosphatase: hisN, DSCA_13040.
- Menaquinone <=> Menaquinol. Menaquinone + H+ + NADH <=> Menaquinol + NAD+ (R02964, EC 1.6.5.2). Catalysed by NAD(P)H dehydrogenase (quinone): DSCA_15760, DSCA_53860.
- 2-Polyprenyl-6-methoxy-1,4-benzoquinone <=> 2-Polyprenyl-3-methyl-6-methoxy-1,4-benzoquinone. 2-Polyprenyl-6-methoxy-1,4-benzoquinone + S-Adenosyl-L-methionine <=> 2-Polyprenyl-3-methyl-6-methoxy-1,4-benzoquinone + S-Adenosyl-L-homocysteine (R08774). Catalysed by demethylmenaquinone methyltransferase / 2-methoxy-6-polyprenyl-1,4-benzoquinol methylase: ubiE_1, ubiE_2.
- Links Ubiquinol and Ubiquinone. 2 Ubiquinol + Oxygen + 4 H+ <=> 2 Ubiquinone + 2 H2O + 4 H+ (R11325, EC 7.1.1.7). Catalysed by cytochrome bd ubiquinol oxidase subunit I: DSCA_28840, cydA (DSCA_32040); cytochrome bd ubiquinol oxidase subunit II: DSCA_28830, cydB (DSCA_32050).
- L-Aspartate 4-semialdehyde <=> L-Homocysteine. Hydrogen sulfide + L-Aspartate 4-semialdehyde + 2 Reduced ferredoxin + 2 H+ <=> L-Homocysteine + H2O + 2 Oxidized ferredoxin (R12505, EC 2.8.1.16). Catalysed by L-aspartate semialdehyde sulfurtransferase: DSCA_04730; L-aspartate semialdehyde sulfurtransferase ferredoxin: DSCA_12640.
- meso-2,6-Diaminoheptanedioate <=> UDP-N-acetylmuramoyl-L-alanyl-gamma-D-glutamyl-meso-2,6-diaminopimelate. ATP + UDP-N-acetylmuramoyl-L-alanyl-D-glutamate + meso-2,6-Diaminoheptanedioate <=> ADP + Orthophosphate + UDP-N-acetylmuramoyl-L-alanyl-gamma-D-glutamyl-meso-2,6-diaminopimelate (R02788, EC 6.3.2.13). Catalysed by UDP-N-acetylmuramoyl-L-alanyl-D-glutamate--2,6-diaminopimelate ligase: murE (DSCA_58190).
- UDP-N-acetylmuramoyl-L-alanyl-gamma-D-glutamyl-meso-2,6-diaminopimelate <=> UDP-N-acetylmuramoyl-L-alanyl-D-glutamyl-6-carboxy-L-lysyl-D-alanyl-D-alanine. ATP + UDP-N-acetylmuramoyl-L-alanyl-gamma-D-glutamyl-meso-2,6-diaminopimelate + D-Alanyl-D-alanine <=> ADP + Orthophosphate + UDP-N-acetylmuramoyl-L-alanyl-D-glutamyl-6-carboxy-L-lysyl-D-alanyl-D-alanine (R04617, EC 6.3.2.10). Catalysed by UDP-N-acetylmuramoyl-tripeptide--D-alanyl-D-alanine ligase: murF (DSCA_58200).
- UDP-N-acetylmuramoyl-L-alanyl-D-glutamyl-6-carboxy-L-lysyl-D-alanyl-D-alanine <=> Undecaprenyl-diphospho-N-acetylmuramoyl-L-alanyl-D-glutamyl-meso-2,6-diaminopimeloyl-D-alanyl-D-alanine. UDP-N-acetylmuramoyl-L-alanyl-D-glutamyl-6-carboxy-L-lysyl-D-alanyl-D-alanine + di-trans,poly-cis-Undecaprenyl phosphate <=> UMP + Undecaprenyl-diphospho-N-acetylmuramoyl-L-alanyl-D-glutamyl-meso-2,6-diaminopimeloyl-D-alanyl-D-alanine (R05630, EC 2.7.8.13). Catalysed by phospho-N-acetylmuramoyl-pentapeptide-transferase: mraY (DSCA_58210).
- Undecaprenyl-diphospho-N-acetylmuramoyl-L-alanyl-D-glutamyl-meso-2,6-diaminopimeloyl-D-alanyl-D-alanine <=> Undecaprenyl-diphospho-N-acetylmuramoyl-(N-acetylglucosamine)-L-alanyl-D-glutamyl-meso-2,6-diaminopimeloyl-D-alanyl-D-alanine. Undecaprenyl-diphospho-N-acetylmuramoyl-L-alanyl-D-glutamyl-meso-2,6-diaminopimeloyl-D-alanyl-D-alanine + UDP-N-acetyl-alpha-D-glucosamine <=> Undecaprenyl-diphospho-N-acetylmuramoyl-(N-acetylglucosamine)-L-alanyl-D-glutamyl-meso-2,6-diaminopimeloyl-D-alanyl-D-alanine + UDP (R05032, EC 2.4.1.227). Catalysed by UDP-N-acetylglucosamine--N-acetylmuramyl-(pentapeptide) pyrophosphoryl-undecaprenol N-acetylglucosamine transferase: murG (DSCA_58240).
- UDP-glucose <=> D-Glucose 1-phosphate. UDP-glucose + H2O <=> UMP + D-Glucose 1-phosphate (R00287, EC 3.6.1.9). Catalysed by nucleoside triphosphate diphosphatase: DSCA_14840.
- Sucrose <=> D-Glucose 1-phosphate. Sucrose + Orthophosphate <=> D-Fructose + D-Glucose 1-phosphate (R00803, EC 2.4.1.7). Catalysed by sucrose phosphorylase: gtfA (DSCA_04270).
- Cobamide coenzyme <=> Adenosyl cobinamide phosphate. Cobamide coenzyme + H2O <=> Adenosyl cobinamide phosphate + alpha-Ribazole (R12857). Catalysed by adenosylcobalamin phosphodiesterase: DSCA_62170.
- (Indol-3-yl)acetamide <=> Indole-3-acetate. (Indol-3-yl)acetamide + H2O <=> Indole-3-acetate + Ammonia (R03096, EC 3.5.1.4). Catalysed by amidase: DSCA_05720.
- Phenylacetyl-CoA <=> Phenylacetic acid. Phenylacetyl-CoA + H2O <=> Phenylacetic acid + CoA (R09840, EC 3.1.2.-). Catalysed by acyl-CoA thioesterase: DSCA_40600.
- 3-Hydroxyanthranilate <=> Cinnavalininate. 2 3-Hydroxyanthranilate + 4 Oxygen <=> Cinnavalininate + 2 Superoxide + 2 Hydrogen peroxide + 2 H+ (R02670, EC 1.11.1.21). Catalysed by catalase-peroxidase: katG.
- Nicotinate D-ribonucleotide <=> Nicotinate. Nicotinate D-ribonucleotide + Diphosphate + ADP + Orthophosphate <=> Nicotinate + 5-Phospho-alpha-D-ribose 1-diphosphate + ATP + H2O + H+ (R01724, EC 6.3.4.21). Catalysed by nicotinate phosphoribosyltransferase: DSCA_35820.
- Nicotinate D-ribonucleotide <=> Deamino-NAD+. Deamino-NAD+ + H2O <=> AMP + Nicotinate D-ribonucleotide (R03004, EC 3.6.1.9). Catalysed by nucleoside triphosphate diphosphatase: DSCA_14840.
- Nicotinate D-ribonucleotide <=> Nicotinate D-ribonucleoside. Nicotinate D-ribonucleotide + H2O <=> Nicotinate D-ribonucleoside + Orthophosphate (R03346, EC 3.1.3.5). Catalysed by 5'/3'-nucleotidase: surE_1, surE_2; 5'-nucleotidase / UDP-sugar diphosphatase: DSCA_08890.
- Nicotinate D-ribonucleoside <=> Nicotinate. Nicotinate D-ribonucleoside + Orthophosphate <=> Nicotinate + alpha-D-Ribose 1-phosphate + H+ (R02295, EC 2.4.2.1). Catalysed by purine-nucleoside phosphorylase: punA.
- NAD+ <=> NADP+. ATP + NAD+ <=> ADP + NADP+ (R00104, EC 2.7.1.23). Catalysed by NAD+ kinase: nadK (DSCA_31130).
- NAD+ <=> Nicotinamide. NAD+ + Histone N6-acetyl-L-lysine + H2O <=> Nicotinamide + Histone-L-lysine + O-Acetyl-ADP-ribose + H+ (R10633, EC 2.3.1.286). Catalysed by NAD-dependent protein deacetylase/lipoamidase: cobB_1 (DSCA_00170), DSCA_56620.
- NAD+ <=> Nicotinamide. NAD+ + Protein N6-acetyl-L-lysine + H2O <=> Nicotinamide + Protein lysine + O-Acetyl-ADP-ribose + H+ (R10634, EC 2.3.1.286). Catalysed by NAD-dependent protein deacetylase/lipoamidase: cobB_1, DSCA_56620.
- NAD+ <=> NADP+. NADPH + NAD+ + H+ <=> NADP+ + NADH + H+ (R13176, EC 7.1.1.1). Catalysed by proton-translocating NAD(P)+ transhydrogenase subunit alpha: pntA (DSCA_51250), DSCA_51260; proton-translocating NAD(P)+ transhydrogenase subunit beta: pntB (DSCA_51270).
- dGDP <=> dGTP. dGTP + Pyruvate <=> dGDP + Phosphoenolpyruvate (R01858, EC 2.7.1.40). Catalysed by pyruvate kinase: pyk_1, pyk_2.
- dGDP <=> dGMP. ATP + dGMP <=> ADP + dGDP (R02090, EC 2.7.4.8). Catalysed by guanylate kinase: gmk.
- dCDP <=> dCMP. ATP + dCMP <=> ADP + dCDP (R01665, EC 2.7.4.25). Catalysed by CMP/dCMP kinase: cmk.
- 4-Methyl-2-oxopentanoate <=> 3-Methylbutanoyl-CoA. 4-Methyl-2-oxopentanoate + CoA + 2 Oxidized ferredoxin <=> 3-Methylbutanoyl-CoA + CO2 + 2 Reduced ferredoxin + H+ (R08566, EC 1.2.7.7). Catalysed by 2-oxoisovalerate ferredoxin oxidoreductase beta subunit: DSCA_29970.
- L-Alanine <=> Pyruvate. L-Alanine + NAD+ + H2O <=> Pyruvate + Ammonia + NADH + H+ (R00396, EC 1.4.1.1). Catalysed by alanine dehydrogenase: ald_1 (DSCA_21650), ald_2 (DSCA_46170).
- L-Alanine <=> D-Alanine (R00401, EC 5.1.1.1). Catalysed by alanine racemase: alr1 (DSCA_60410).
- Formylmethanofuran <=> Formate. Formylmethanofuran + H2O <=> Formate + Methanofuran (R08060, EC 1.2.7.12). Catalysed by formylmethanofuran dehydrogenase subunit E: DSCA_24950, DSCA_61690.
- Formate <=> CO2. Formate + NAD+ <=> H+ + CO2 + NADH (R00519, EC 1.17.1.9). Catalysed by formate dehydrogenase major subunit: fdhA (DSCA_37970); formate dehydrogenase iron-sulfur subunit: DSCA_31300, DSCA_32710.
- Formate <=> CO2. Formate + Coenzyme F420 <=> CO2 + Reduced coenzyme F420 (R10797, EC 1.17.98.3). Catalysed by formate dehydrogenase (coenzyme F420) beta subunit: DSCA_54490, DSCA_54710, hdrD.
- L-Citrulline <=> L-Arginine. L-Arginine + H2O <=> L-Citrulline + Ammonia (R00552, EC 3.5.3.6). Catalysed by arginine deiminase: DSCA_04220.
- 4-Guanidinobutanamide <=> 4-Guanidinobutanoate. 4-Guanidinobutanamide + H2O <=> 4-Guanidinobutanoate + Ammonia (R03180, EC 3.5.1.4). Catalysed by amidase: DSCA_05720.
- D-Arginine <=> 5-Guanidino-2-oxopentanoate. D-Arginine + 2-Oxo acid <=> 5-Guanidino-2-oxopentanoate + D-Amino acid (R02924, EC 2.6.1.21). Catalysed by D-alanine transaminase: DSCA_60430.
- Indole <=> L-Tryptophan. L-Serine + Indole <=> L-Tryptophan + H2O (R00674, EC 4.2.1.20). Catalysed by tryptophan synthase alpha chain: trpA; tryptophan synthase beta chain: trpB; tryptophan synthase beta chain: trpB-2.
- Pyridoxamine phosphate <=> Pyridoxamine. ATP + Pyridoxamine <=> ADP + Pyridoxamine phosphate (R02493, EC 2.7.1.35). Catalysed by pyridoxine kinase: DSCA_08580.
- O-Phospho-L-serine <=> L-Cysteine. O-Phospho-L-serine + Hydrogen sulfide <=> L-Cysteine + Orthophosphate (R07274, EC 2.5.1.47). Catalysed by cysteine synthase: cysK.
- Tryptamine <=> Indole-3-acetaldehyde. Tryptamine + H2O + Oxygen <=> Indole-3-acetaldehyde + Ammonia + Hydrogen peroxide (R02173, EC 1.4.3.4). Catalysed by monoamine oxidase: DSCA_22140.
- dTTP <=> dTMP. dTTP + H2O <=> dTMP + Diphosphate (R11323, EC 3.6.1.9, 3.6.1.-). Catalysed by nucleoside triphosphate diphosphatase: DSCA_14840; nucleoside triphosphate pyrophosphatase: DSCA_10810.
- Thymidine <=> dTMP. dTMP + H2O <=> Thymidine + Orthophosphate (R01569, EC 3.1.3.5). Catalysed by 5'/3'-nucleotidase: surE_1, surE_2; 5'-nucleotidase / UDP-sugar diphosphatase: DSCA_08890.
- 3-Hydroxypimeloyl-CoA <=> 3-Oxopimeloyl-CoA. 3-Hydroxypimeloyl-CoA + NAD+ <=> 3-Oxopimeloyl-CoA + NADH + H+ (R05305, EC 1.1.1.35). Catalysed by 3-hydroxyacyl-CoA dehydrogenase / enoyl-CoA hydratase / 3-hydroxybutyryl-CoA epimerase: DSCA_19760; 3-hydroxyacyl-CoA dehydrogenase: DSCA_44640.
- 3-Oxopimeloyl-CoA <=> Glutaryl-CoA. 3-Oxopimeloyl-CoA + CoA <=> Glutaryl-CoA + Acetyl-CoA (R05586, EC 2.3.1.16). Catalysed by acetyl-CoA acyltransferase: DSCA_13510, DSCA_44650.
- Biotin <=> Biotinyl-5'-AMP. ATP + Biotin <=> Diphosphate + Biotinyl-5'-AMP (R01074, EC 6.3.4.15). Catalysed by BirA family transcriptional regulator, biotin operon repressor / biotin---[acetyl-CoA-carboxylase] ligase: DSCA_00220.
- Biotinyl-5'-AMP <=> Holo-[carboxylase]. Biotinyl-5'-AMP + Apo-[carboxylase] <=> AMP + Holo-[carboxylase] (R05145, EC 6.3.4.15). Catalysed by BirA family transcriptional regulator, biotin operon repressor / biotin---[acetyl-CoA-carboxylase] ligase: DSCA_00220.
- HCO3- <=> CO2. HCO3- + H+ <=> CO2 + H2O (R10092, EC 4.2.1.1). Catalysed by carbonic anhydrase: ecaB (DSCA_47010).
- ADP-glucose <=> alpha-Maltose 1-phosphate. ADP-glucose + D-Glucose 1-phosphate <=> ADP + alpha-Maltose 1-phosphate (R11530, EC 2.4.1.342). Catalysed by alpha-maltose-1-phosphate synthase: DSCA_10500.
- alpha-Maltose 1-phosphate <=> Amylose. alpha-Maltose 1-phosphate + Amylose(n) <=> Orthophosphate + Amylose(n+2) (R09994, EC 2.4.99.16). Catalysed by starch synthase (maltosyl-transferring): DSCA_49270.
- S-Adenosyl-L-homocysteine <=> S-Inosyl-L-homocysteine. S-Adenosyl-L-homocysteine + H2O <=> S-Inosyl-L-homocysteine + Ammonia (R00193, EC 3.5.4.28). Catalysed by 5-methylthioadenosine/S-adenosylhomocysteine deaminase: DSCA_31630, DSCA_31640.
- Tetrahydrobiopterin <=> 7,8-Dihydrobiopterin. Tetrahydrobiopterin + NADP+ <=> 7,8-Dihydrobiopterin + NADPH + H+ (R11765, EC 1.5.1.3). Catalysed by dihydrofolate reductase: DSCA_08010.
- Tyramine <=> 4-Hydroxyphenylacetaldehyde. Tyramine + H2O + Oxygen <=> 4-Hydroxyphenylacetaldehyde + Ammonia + Hydrogen peroxide (R02382, EC 1.4.3.4). Catalysed by monoamine oxidase: DSCA_22140.
- (2R)-3-Sulfolactate <=> 3-Sulfopyruvate. (2R)-3-Sulfolactate + NADP+ <=> 3-Sulfopyruvate + NADPH + H+ (R07137, EC 1.1.1.338). Catalysed by (2R)-3-sulfolactate dehydrogenase (NADP+): DSCA_63910.
- (2R)-3-Sulfolactate <=> Pyruvate. (2R)-3-Sulfolactate <=> Pyruvate + HSO3- (R07633, EC 4.4.1.24). Catalysed by (2R)-sulfolactate sulfo-lyase subunit alpha: DSCA_63940; (2R)-sulfolactate sulfo-lyase subunit beta: DSCA_63950.
- Sphinganine 1-phosphate <=> Ethanolamine phosphate. Sphinganine 1-phosphate <=> Ethanolamine phosphate + Hexadecanal (R02464, EC 4.1.2.27). Catalysed by sphinganine-1-phosphate aldolase: DSCA_39280.
- Galactosylceramide <=> GM4. Galactosylceramide + N-Acetylneuraminate <=> GM4 + H2O (R04018, EC 3.2.1.18). Catalysed by sialidase-1: DSCA_06690.
- Galactosylceramide <=> Sulfatide. Sulfatide + H2O <=> Galactosylceramide + Sulfate (R04856, EC 3.1.6.1). Catalysed by arylsulfatase: DSCA_15140.
- Reduced FMN <=> Prenylated FMNH2. Dimethylallyl phosphate + Reduced FMN <=> Prenylated FMNH2 + Orthophosphate (R11225, EC 2.5.1.129). Catalysed by flavin prenyltransferase: DSCA_05020.
- Methylamine <=> N-Methyl-L-glutamate. Methylamine + L-Glutamate <=> Ammonia + N-Methyl-L-glutamate (R01586, EC 2.1.1.21). Catalysed by methylamine---glutamate N-methyltransferase subunit A: DSCA_40030.
- Molybdoenzyme molybdenum cofactor <=> Guanylyl molybdenum cofactor. Molybdoenzyme molybdenum cofactor + GTP <=> Guanylyl molybdenum cofactor + Diphosphate (R11581, EC 2.7.7.77). Catalysed by molybdenum cofactor guanylyltransferase: DSCA_41620.
- Molybdoenzyme molybdenum cofactor <=> Cytidylyl molybdenum cofactor. Molybdoenzyme molybdenum cofactor + CTP <=> Cytidylyl molybdenum cofactor + Diphosphate (R11582, EC 2.7.7.76). Catalysed by molybdenum cofactor cytidylyltransferase: DSCA_16700.
- Dopamine <=> 3,4-Dihydroxyphenylacetaldehyde. Dopamine + H2O + Oxygen <=> 3,4-Dihydroxyphenylacetaldehyde + Ammonia + Hydrogen peroxide (R04300, EC 1.4.3.4). Catalysed by monoamine oxidase: DSCA_22140.
- 3-Methoxytyramine <=> 3-Methoxy-4-hydroxyphenylacetaldehyde. 3-Methoxytyramine + H2O + Oxygen <=> 3-Methoxy-4-hydroxyphenylacetaldehyde + Hydrogen peroxide + Ammonia (R04890, EC 1.4.3.4). Catalysed by monoamine oxidase: DSCA_22140.
- 5-Oxoproline <=> L-Glutamate. ATP + 5-Oxoproline + 2 H2O <=> ADP + Orthophosphate + L-Glutamate (R00251, EC 3.5.2.9). Catalysed by 5-oxoprolinase (ATP-hydrolysing): oplaH (DSCA_38370).
- Propanoate <=> Propanoyl-CoA. ATP + Propanoate + CoA <=> ADP + Orthophosphate + Propanoyl-CoA (R00920, EC 6.2.1.13). Catalysed by acetate---CoA ligase (ADP-forming) subunit alpha: DSCA_19330, DSCA_36520, DSCA_46000; acetate---CoA ligase (ADP-forming) subunit beta: DSCA_19340, DSCA_36500, DSCA_46010; acetate---CoA ligase (ADP-forming): DSCA_19330, DSCA_13490, DSCA_37820, DSCA_39310, DSCA_47130, DSCA_52540.
- Propanoate <=> Propanoyl-CoA. ATP + Propanoate + CoA <=> AMP + Diphosphate + Propanoyl-CoA (R00925, EC 6.2.1.1, 6.2.1.17). Catalysed by acetyl-CoA synthetase: acs_1, acsA, DSCA_37620; propionyl-CoA synthetase: DSCA_32650, DSCA_35500.
- Propanoate <=> Propanoyl-CoA. Acetyl-CoA + Propanoate <=> Acetate + Propanoyl-CoA (R00928, EC 2.8.3.1). Catalysed by propionate CoA-transferase: DSCA_43870.
- D-Tagatose 6-phosphate <=> D-Tagatose 1,6-bisphosphate. D-Tagatose 6-phosphate + ATP <=> D-Tagatose 1,6-bisphosphate + ADP (R03236, EC 2.7.1.11). Catalysed by 6-phosphofructokinase 1: pfkA.
- D-Tagatose 6-phosphate <=> D-Tagatose 1,6-bisphosphate. CTP + D-Tagatose 6-phosphate <=> CDP + D-Tagatose 1,6-bisphosphate (R03237, EC 2.7.1.11). Catalysed by 6-phosphofructokinase 1: pfkA.
- D-Tagatose 6-phosphate <=> D-Tagatose 1,6-bisphosphate. UTP + D-Tagatose 6-phosphate <=> UDP + D-Tagatose 1,6-bisphosphate (R03238, EC 2.7.1.11). Catalysed by 6-phosphofructokinase 1: pfkA.
- D-Tagatose 6-phosphate <=> D-Tagatose 1,6-bisphosphate. ITP + D-Tagatose 6-phosphate <=> IDP + D-Tagatose 1,6-bisphosphate (R03239, EC 2.7.1.11). Catalysed by 6-phosphofructokinase 1: pfkA.
- myo-Inositol 4-phosphate <=> myo-Inositol. myo-Inositol 4-phosphate + H2O <=> myo-Inositol + Orthophosphate (R01186, EC 3.1.3.25). Catalysed by myo-inositol-1(or 4)-monophosphatase: hisN, DSCA_13040.
- Agmatine <=> N-Carbamoylputrescine. Agmatine + H2O <=> N-Carbamoylputrescine + Ammonia (R01416, EC 3.5.3.12). Catalysed by agmatine deiminase: aguA1 (DSCA_50650).
- N-Carbamoylputrescine <=> Putrescine. N-Carbamoylputrescine + H2O <=> Putrescine + CO2 + Ammonia (R01152, EC 3.5.1.53). Catalysed by N-carbamoylputrescine amidase: aguB (DSCA_29160), DSCA_36130.
- Putrescine <=> 4-Aminobutyraldehyde. Putrescine + 2-Oxoglutarate <=> 4-Aminobutyraldehyde + L-Glutamate (R01155, EC 2.6.1.82). Catalysed by putrescine aminotransferase: patA.
- L-Noradrenaline <=> 3,4-Dihydroxymandelaldehyde. L-Noradrenaline + H2O + Oxygen <=> 3,4-Dihydroxymandelaldehyde + Ammonia + Hydrogen peroxide (R02532, EC 1.4.3.4). Catalysed by monoamine oxidase: DSCA_22140.
- 3,4-Dihydroxymandelaldehyde <=> L-Adrenaline. L-Adrenaline + H2O + Oxygen <=> 3,4-Dihydroxymandelaldehyde + Methylamine + Hydrogen peroxide (R02919, EC 1.4.3.4). Catalysed by monoamine oxidase: DSCA_22140.
- L-Metanephrine <=> 3-Methoxy-4-hydroxyphenylglycolaldehyde. L-Metanephrine + H2O + Oxygen <=> 3-Methoxy-4-hydroxyphenylglycolaldehyde + Hydrogen peroxide + Methylamine (R04894, EC 1.4.3.4). Catalysed by monoamine oxidase: DSCA_22140.
- 3,4-Dihydroxymandelaldehyde <=> 3,4-Dihydroxyphenylethyleneglycol. 3,4-Dihydroxyphenylethyleneglycol + NAD+ <=> 3,4-Dihydroxymandelaldehyde + NADH + H+ (R04880, EC 1.1.1.1). Catalysed by alcohol dehydrogenase: DSCA_07680, dhaT; alcohol dehydrogenase, propanol-preferring: DSCA_31830.
- L-Normetanephrine <=> 3-Methoxy-4-hydroxyphenylglycolaldehyde. L-Normetanephrine + H2O + Oxygen <=> 3-Methoxy-4-hydroxyphenylglycolaldehyde + Ammonia + Hydrogen peroxide (R04893, EC 1.4.3.4). Catalysed by monoamine oxidase: DSCA_22140.
- Creatinine <=> Creatine. Creatinine + H2O <=> Creatine (R01884, EC 3.5.2.10). Catalysed by creatinine amidohydrolase: DSCA_38360.
- Creatinine <=> N-Methylhydantoin. Creatinine + H2O <=> N-Methylhydantoin + Ammonia (R02922, EC 3.5.4.21). Catalysed by cytosine/creatinine deaminase: codA1.
- L-Glutamate 5-semialdehyde <=> L-Glutamate. L-Glutamate 5-semialdehyde + NAD+ + H2O <=> L-Glutamate + NADH + H+ (R00245, EC 1.2.1.88). Catalysed by 1-pyrroline-5-carboxylate dehydrogenase: pruA.
- 3'-Phosphoadenylyl sulfate <=> Adenylyl sulfate. 3'-Phosphoadenylyl sulfate + H2O <=> Adenylyl sulfate + Orthophosphate (R00508, EC 3.1.3.7). Catalysed by 3'(2'), 5'-bisphosphate nucleotidase: DSCA_48070; bifunctional oligoribonuclease and PAP phosphatase NrnA: DSCA_30820.

Name of this pathway: Metabolic pathways - Desulfosarcina alkanivorans
KEGG pathway dalk01100
